AGORA2 Bacillus mycoides DSM 2048: NAD metabolism
Organism: Bacillus mycoides DSM 2048
18 reactions and 24 genes.

- L-aspartate + Water + O2 => Hydrogen peroxide + Ammonium + Oxaloacetate in the cytosol. L-aspartate oxidase (EC 1.4.3.16), encoded by g.2087.peg.4492. MetaNetX MNXR81763.
- L-aspartate + O2 => Hydrogen peroxide + proton + Iminoaspartate in the cytosol. L-aspartate oxidase (EC 1.4.3.16), encoded by 526997.3.4780.peg. MetaNetX MNXR81767.
- Dihydroxyacetone phosphate + Iminoaspartate => 2 Water + hydrogenphosphate + quinolinate(2-) in the cytosol. quinolinate synthase (EC 4.1.99.-), encoded by 526997.3.4782.peg. MetaNetX MNXR84092.
- 2 proton + 5-Phospho-alpha-D-ribose 1-diphosphate + quinolinate(2-) => Carbon dioxide + Nicotinate D-ribonucleotide + Diphosphate in the cytosol. Nicotinate-Nucleotide Diphosphorylase (Carboxylating) (EC 2.4.2.19), encoded by 526997.3.4781.peg. Rhea 12736; KEGG R03348; MetaNetX MNXR101980.
- ATP + proton + Nicotinate D-ribonucleotide => Deamino-NAD+ + Diphosphate in the cytosol. Nicotinate-Nucleotide Adenylyltransferase (EC 2.7.7.1, 2.7.7.18), encoded by 526997.3.4612.peg. Rhea 22863; KEGG R03005; MetaNetX MNXR101978.
- ATP + Deamino-NAD+ + Ammonium => AMP + proton + Nicotinamide adenine dinucleotide + Diphosphate in the cytosol. NAD synthase (nh3) (EC 6.3.1.5, 6.3.5.1), encoded by 526997.3.2229.peg. Rhea 21191; KEGG R00189; MetaNetX MNXR101897.
- 5,6-Dimethylbenzimidazole + Nicotinate D-ribonucleotide => N1-(5-Phospho-alpha-D-ribosyl)-5,6-dimethylbenzimidazole + proton + Nicotinate in the cytosol. Nicotinate-nucleotide dimethylbenzimidazole phosphoribosyltransferase (EC 2.4.2.21), no gene assigned. MetaNetX MNXR3837.
- proton + Nicotinate + 5-Phospho-alpha-D-ribose 1-diphosphate => Nicotinate D-ribonucleotide + Diphosphate in the cytosol. NAPRTase (EC 2.4.2.11), encoded by g.2087.peg.5449 or g.2087.peg.4214. MetaNetX MNXR101910.
- Water + Nicotinate D-ribonucleotide => Nicotinate D-ribonucleoside + hydrogenphosphate in the cytosol. Nicotinate D-Ribonucleotide Phosphohydrolase (EC 3.1.3.-, 3.1.3.5), encoded by g.2087.peg.3696 or g.2087.peg.3024 or g.2087.peg.5702. Rhea 30938; KEGG R03346; MetaNetX MNXR102027.
- proton + Nicotinate + alpha-D-Ribose 1-phosphate <=> Nicotinate D-ribonucleoside + hydrogenphosphate in the cytosol. nucleotide phosphatase (EC 2.4.2.1), encoded by g.2087.peg.846 or g.2087.peg.3489 or g.2087.peg.4819. MetaNetX MNXR3856.
- Water + NMN <=> Ammonium + Nicotinate D-ribonucleotide in the cytosol. Nicotinamide-D-Ribonucleotide Amidohydrolase (EC 3.5.1.42), encoded by g.2087.peg.2933 or g.2087.peg.2494. MetaNetX MNXR83456.
- L-aspartate + FMN => Reduced FMN + proton + Iminoaspartate in the cytosol. L-aspartate oxidase (EC 1.4.3.16), encoded by 526997.3.peg.4780.
- ATP + Nicotinamide adenine dinucleotide => ADP + proton + Nicotinamide adenine dinucleotide phosphate in the cytosol. NAD Kinase (EC 2.7.1.23), encoded by g.2087.peg.4447 or g.2087.peg.251. Rhea 18632; KEGG R00104; MetaNetX MNXR101882.
- dTTP + Nicotinamide adenine dinucleotide => dTDP + proton + Nicotinamide adenine dinucleotide phosphate in the cytosol. NAD kinase (dTTP) (EC 2.7.1.23), encoded by g.2087.peg.251 or g.2087.peg.4447. MetaNetX MNXR94325.
- ATP + proton + NMN => Nicotinamide adenine dinucleotide + Diphosphate in the cytosol. nicotinamide-nucleotide adenylyltransferase (EC 2.7.7.1, 2.7.7.18), encoded by g.2087.peg.3351 or g.2087.peg.4710. Rhea 21363; KEGG R00137; MetaNetX MNXR95841.
- ADP + proton + NMN => ATP + N-Ribosylnicotinamide in the cytosol. NMN phosphatase (EC 3.1.3.2), encoded by g.2087.peg.3542. MetaNetX MNXR4644.
- hydrogenphosphate + N-Ribosylnicotinamide <=> proton + Nicotinamide + alpha-D-Ribose 1-phosphate in the cytosol. Purine-Nucleoside Phosphorylase (EC 2.4.2.-, 2.4.2.1), encoded by (g.2087.peg.846 or g.2087.peg.3489 or g.2087.peg.4819) or g.2087.peg.3489. KEGG R02294; MetaNetX MNXR103048.
- Water + Nicotinamide => Nicotinate + Ammonium in the cytosol. nicotinamidase (EC 3.5.1.19), encoded by g.2087.peg.1475 or g.2087.peg.940. MetaNetX MNXR83458.

Genes: g.2087.peg.4492, 526997.3.4780.peg, 526997.3.peg.4780, g.2087.peg.4447, g.2087.peg.251, 526997.3.2229.peg, g.2087.peg.5449, g.2087.peg.4214, g.2087.peg.3351, g.2087.peg.4710, g.2087.peg.3542, g.2087.peg.1475, g.2087.peg.940, 526997.3.4612.peg, 526997.3.4781.peg, g.2087.peg.846, g.2087.peg.3489, g.2087.peg.4819, g.2087.peg.3696, g.2087.peg.3024, g.2087.peg.5702, 526997.3.4782.peg, g.2087.peg.2933, g.2087.peg.2494